AGORA2 Acinetobacter baumannii NIPH 1362: Methionine and cysteine metabolism
Organism: Acinetobacter baumannii NIPH 1362
22 reactions and 25 genes.

reaction | equation | compartment | EC | gene rule | PMID
O-Acetyl-L-homoserine acetate-lyase | O-Acetyl-L-homoserine + Reduced thioredoxin + thiosulfate(2-) ⇌ Acetate + H+ + L-homocysteine + Sulfite + Oxidized thioredoxin | cytosol | 2.5.1.49 | F982_RS21360 or F982_RS10585 | -
cysteine synthase (Thiosulfate) | O-Acetyl-L-serine + Reduced thioredoxin + thiosulfate(2-) ⇌ Acetate + L-cysteine + H+ + Sulfite + Oxidized thioredoxin | cytosol | 2.5.1.47 | F982_RS17995 | -
Cysteine Desulfhydrase | L-cysteine + H2O → Hydrogen sulfide + Ammonium + Pyruvate | cytosol | 4.4.1.1 | F982_RS20670 | -
O-acetylhomoserine (thiol)-lyase | O-Acetyl-L-homoserine + Hydrogen sulfide → Acetate + H+ + L-homocysteine | cytosol | 2.5.1.49 | 1217642.3.1225.peg or 1217642.3.3400.peg | -
Adenosylhomocysteinase | S-Adenosyl-L-homocysteine + H2O ⇌ Adenosine + L-homocysteine | cytosol | 3.3.1.1 | F982_RS06590 | -
Cystathionine Beta-Synthase | L-homocysteine + L-serine → L-cystathionine + H2O | cytosol | 4.2.1.22 | 1217642.3.2356_7.peg or 1217642.3.2731_5.peg | -
cystathionine b-lyase | L-cystathionine + H2O → L-homocysteine + Ammonium + Pyruvate | cytosol | 4.4.1.8 | 1217642.3.3261_18.peg | -
homocysteine S-methyltransferase | S-Adenosyl-L-methionine + L-homocysteine → S-Adenosyl-L-homocysteine + H+ + L-methionine | cytosol | 2.1.1.10 | 1217642.3.2050.peg | -
Methyltransferase | 5 Methyltetrahydropteroyltri L glutamate + S-Adenosyl-L-homocysteine + H+ ⇌ S-Adenosyl-L-methionine + Tetrahydropteroyltri L glutamate | cytosol | 2.1.1.- | F982_RS15615 | -
S-adenosylhomocysteine nucleosidase reversible | S-Adenosyl-L-homocysteine + H2O ⇌ Adenine + S-Ribosyl-L-homocysteine | cytosol | 3.2.2.9 | F982_RS18760 and F982_RS18760 | -
Methionine Adenosyltransferase | ATP + H2O + L-methionine → S-Adenosyl-L-methionine + phosphate + Diphosphate | cytosol | 2.5.1.6 | F982_RS11330 | -
L-methionine-S-oxide reductase, reversible | L-Methionine Sulfoxide + Reduced thioredoxin ⇌ H2O + L-methionine + Oxidized thioredoxin | cytosol | 1.8.4.13, 1.8.4.14 | F982_RS16685 | -
Homocysteine Methyltransferase | L-homocysteine + S-Methyl-L-methionine → H+ + 2 L-methionine | cytosol | 2.1.1.10 | F982_RS14560 | -
Methionine Synthase | 5-Methyltetrahydrofolate + L-homocysteine → H+ + L-methionine + 5,6,7,8-Tetrahydrofolate | cytosol | 2.1.1.13 | 1217642.3.2001.peg | -
5 methyltetrahydropteroyltriglutamate homocysteine S methyltransferase | 5 Methyltetrahydropteroyltri L glutamate + L-homocysteine → L-methionine + Tetrahydropteroyltri L glutamate | cytosol | 2.1.1.14 | 1217642.3.2257_18.peg | -
cysteine synthase | O-Acetyl-L-serine + Hydrogen sulfide → Acetate + L-cysteine + H+ | cytosol | 2.5.1.47 | 1217642.3.2356_7.peg or 1217642.3.2731_5.peg | -
O-succinylhomoserine lyase (H2S), irreversible | Hydrogen sulfide + O-Succinyl-L-homoserine → H+ + L-homocysteine + Succinate | cytosol | 4.2.99.9 | F982_RS10585 or F982_RS21360 | -
homoserine O-succinyltransferase | L-homoserine + Succinyl-CoA → CoA + O-Succinyl-L-homoserine | cytosol | 2.3.1.46 | 1217642.3.2456.peg | -
RE3009C | Phosphoadenosine phosphosulfate + Reduced thioredoxin → 2 H+ + adenosine 3,5-bismonophosphate(4-) + Sulfite + Oxidized thioredoxin | cytosol | - | (F982_RS19365 or F982_RS15505) and F982_RS19365 | -
Serine acetyltransferase (EC 2.3.1.30) | Acetyl-CoA + L-serine → O-Acetyl-L-serine + CoA | cytosol | 2.3.1.30 | 1217642.3.1444_1.peg or 1217642.3.1500_1.peg | -
2-keto-4-methylthiobutyrate transamination | 2-keto-4-methylthiobutyrate + L-glutamate → 2-Oxoglutarate + L-methionine | cytosol | 2.6.1.5, 2.6.1.57 | F982_RS22335 | -
L-Serine Ammonia-Lyase Ec:4.3.1.17 | L-serine → Ammonium + Pyruvate | cytosol | 4.3.1.17 | F982_RS12460 and F982_RS12460 | -